One subsystem of Saccharomyces_cerevisiae_(baker's_yeast)_SEED_model (yw595/SEED), a genome-scale metabolic model of Saccharomyces cerevisiae: 5 reactions and 2 genes.
The model file names no subsystems; reactions are grouped by the subsystem or pathway that their identifiers have in BiGG, VMH, KEGG or MetaCyc, so a group may be only a fragment of its pathway.

1. L-Valine:2-oxoglutarate aminotransferase, EC 2.6.1.6
   2-Oxoglutarate + L-Valine ⇌ L-Glutamate + 3-Methyl-2-oxobutanoate  (cytosol)
   Genes: BAT2 [YJR148W]

2. L-Leucine:2-oxoglutarate aminotransferase, EC 2.6.1.6
   2-Oxoglutarate + L-Leucine ⇌ L-Glutamate + 4MOP  (cytosol)
   Genes: BAT1 [YHR208W]

3. L-Leucine:2-oxoglutarate aminotransferase, EC 2.6.1.6
   2-Oxoglutarate + L-Leucine ⇌ L-Glutamate + 4MOP  (cytosol)
   Genes: BAT1 [YHR208W]

4. L-Isoleucine:2-oxoglutarate aminotransferase, EC 2.6.1.42
   2-Oxoglutarate + L-Isoleucine ⇌ L-Glutamate + 3MOP  (cytosol)
   Genes: BAT1 [YHR208W]

5. L-Isoleucine:2-oxoglutarate aminotransferase, EC 2.6.1.42
   2-Oxoglutarate + L-Isoleucine ⇌ L-Glutamate + 3MOP  (cytosol)
   Genes: BAT1 [YHR208W]

Subsystem: Valine, leucine and isoleucine degradation